KBase model GCF_000008465.1: Propanoate metabolism
Organism: Idiomarina loihiensis L2TR
9 reactions and 8 genes.
The model file names no subsystems; reactions are grouped by the subsystem or pathway that their identifiers have in BiGG, VMH, KEGG or MetaCyc, so a group may be only a fragment of its pathway.

1. 2-Methyl-3-oxopropanoate:NAD+ oxidoreductase (CoA-propanoylating) (rxn00671_c0), EC 1.2.1.27
   NAD + CoA + 3-Oxo-2-methylpropanoate <-> NADH + CO2 + Propionyl-CoA  (cytosol)
   Genes: IL_RS04430

2. propanoyl-CoA:oxaloacetate C-propanoyltransferase (thioester-hydrolysing, 1-carboxyethyl-forming) (rxn00679_c0), EC 2.3.3.5, 4.1.3.31
   H2O + Oxaloacetate + Propionyl-CoA -> CoA + H+ + 2-Methylcitrate  (cytosol)
   Genes: prpC [IL_RS07315]

3. 2-Hydroxybutane-1,2,3-tricarboxylate hydro-lyase (rxn03060_c0), EC 4.2.1.79
   2-Methylcitrate <-> H2O + cis-2-Methylaconitate  (cytosol)
   Genes: IL_RS06840 or acnD [IL_RS07310]

4. (2S,3R)-3-Hydroxybutane-1,2,3-tricarboxylate hydro-lyase (rxn03061_c0), EC 4.2.1.99
   Methylisocitrate <-> H2O + cis-2-Methylaconitate  (cytosol)
   Genes: acnA [IL_RS07850]

5. Propanoate:CoA ligase (ADP-forming) (rxn00669_c0), EC 6.2.1.13
   ATP + CoA + Propionate <-> ADP + Phosphate + Propionyl-CoA  (cytosol)
   Genes: acs [IL_RS10315] and IL_RS05445

6. (2S,3R)-3-hydroxybutane-1,2,3-tricarboxylate pyruvate-lyase (succinate-forming) (rxn00289_c0), EC 4.1.3.30
   Methylisocitrate <-> Pyruvate + Succinate  (cytosol)
   Genes: prpB [IL_RS07320]

7. ATP:propanoate adenylyltransferase (rxn00986_c0), EC 6.2.1.1, 6.2.1.17
   PPi + Propionyladenylate -> ATP + Propionate  (cytosol)
   Genes: acs [IL_RS10315]

8. Propionyladenylate:CoA propionyltransferase (rxn00675_c0), EC 6.2.1.1, 6.2.1.17
   CoA + Propionyladenylate -> AMP + H+ + Propionyl-CoA  (cytosol)
   Genes: acs [IL_RS10315]

9. Acetoacetyl-CoA:acetate CoA-transferase (rxn00990_c0), EC 2.8.3.-, 2.8.3.8
   Acetate + Acetoacetyl-CoA -> Acetyl-CoA + Acetoacetate  (cytosol)

Genes: IL_RS04430, prpC, prpB, acs, IL_RS05445, IL_RS06840, acnD, acnA